# Cardiolipin Biosynthesis CL(22:6(4Z,7Z,10Z,13Z,16Z,19Z)/20:5(5Z,8Z,11Z,14Z,17Z)/22:6(4Z,7Z,10Z,13Z,16Z,19Z)/18:2(9Z,12Z)) (SMP0252834)

Organism: Homo sapiens
Category: Metabolite Pathway / Metabolic

## Description
Cardiolipin (CL) is an important component of the inner mitochondrial membrane where it constitutes about 20% of the total lipid composition. It is essential for the optimal function of numerous enzymes that are involved in mitochondrial energy metabolism (Wikipedia). Cardiolipin biosynthesis occurs mainly in the mitochondria, but there also exists an alternative synthesis route for CDP-diacylglycerol that takes place in the endoplasmic reticulum. This second route may supplement this pathway. All membrane-localized enzymes are coloured dark green in the image. First, dihydroxyacetone phosphate (or glycerone phosphate) from glycolysis is used by the cytosolic enzyme glycerol-3-phosphate dehydrogenase [NAD(+)] to synthesize sn-glycerol 3-phosphate. Second, the mitochondrial outer membrane enzyme glycerol-3-phosphate acyltransferase esterifies an acyl-group to the sn-1 position of sn-glycerol 3-phosphate to form 1-acyl-sn-glycerol 3-phosphate (lysophosphatidic acid or LPA). Third, the enzyme 1-acyl-sn-glycerol-3-phosphate acyltransferase converts LPA into phosphatidic acid (PA or 1,2-diacyl-sn-glycerol 3-phosphate) by esterifying an acyl-group to the sn-2 position of the glycerol backbone. PA is then transferred to the inner mitochondrial membrane to continue cardiolipin synthesis. Fourth, magnesium-dependent phosphatidate cytidylyltransferase catalyzes the conversion of PA into CDP-diacylglycerol. Fifth, CDP-diacylglycerol--glycerol-3-phosphate 3-phosphatidyltransferase synthesizes phosphatidylglycerophosphate (PGP). Sixth, phosphatidylglycerophosphatase and protein-tyrosine phosphatase dephosphorylates PGP to form phosphatidylglycerol (PG). Last, cardiolipin synthase catalyzes the synthesis of cardiolipin by transferring a phosphatidyl group from a second CDP-diacylglycerol to PG. It requires a divalent metal cation cofactor.

## Reactions among these elements
1. Dihydroxyacetone phosphate + NADH => Glycerol 3-phosphate + NAD; enzyme: Glycerol-3-phosphate dehydrogenase [NAD(+)], cytoplasmic (GPD1)
2. Docosahexaenoyl-CoA + Glycerol 3-phosphate => Coenzyme A + LysoPA(22:6(4Z,7Z,10Z,13Z,16Z,19Z)/0:0); enzyme: Glycerol-3-phosphate acyltransferase (GPAM)

## Proteins
Glycerol-3-phosphate dehydrogenase [NAD(+)], cytoplasmic (GPD1, P21695); 1-Acyl-sn-glycerol-3-phosphate acyltransferase epsilon (AGPAT5, Q9NUQ2); Phosphatidate cytidylyltransferase 2 (CDS2, O95674); CDP-diacylglycerol--glycerol-3-phosphate 3-phosphatidyltransferase, mitochondrial (PGS1, Q32NB8); Phosphatidylglycerophosphatase and protein-tyrosine phosphatase 1 (PTPMT1, Q8WUK0); Cardiolipin synthase (CRLS1, Q9UJA2); Glycerol-3-phosphate acyltransferase

## Genes in the diagram
GPAM

## Metabolites
CDP-DG(22:6(4Z,7Z,10Z,13Z,16Z,19Z)/18:2(9Z,12Z)); Coenzyme A; Cytidine monophosphate; Cytidine triphosphate; Dihydroxyacetone phosphate; Docosahexaenoyl-CoA; Eicosapentaenoyl-CoA; Glycerol 3-phosphate; Hydrogen Ion; LysoPA(22:6(4Z,7Z,10Z,13Z,16Z,19Z)/0:0); NAD; NADH; PA(22:6(4Z,7Z,10Z,13Z,16Z,19Z)/20:5(5Z,8Z,11Z,14Z,17Z)); PG(16:0/16:0); Phosphate; Pyrophosphate; Water

## References
PMID 16678169, PMID 21173190, PMID 22409430, PMID 16460752, PMID 24549054, PMID 7772607, PMID 14702039, PMID 17974005